Secondary bile acid biosynthesis - Sulfurospirillum diekertiae JPD-1
KEGG pathway sulj00121
Organism: Sulfurospirillum diekertiae JPD-1 (Prokaryotes > Bacteria > Campylobacterota > Sulfurospirillum)
Projected from a reference pathway through KEGG orthologs, so not all of it need apply to this organism.
Class: Metabolism > Lipid metabolism

Genes
- SJPD1_1446: putative enoyl-[acyl-carrier-protein] reductase [NADPH] [K00076; EC 1.1.1.159]
